Pathway: Fatty acid metabolism - Nocardioides jishulii
KEGG pathway noi01212
Organism: Nocardioides jishulii (Prokaryotes > Bacteria > Actinomycetota > Nocardioides)
The steps and any description are KEGG's general ones. This genome's genes are matched to them by orthology.
Only part of this genome's gene assignments is listed here.
Class: Pathway map

Fatty acid biosynthesis, initiation (module M00082, complete in this genome):
Step 1: Acetyl-CoA => Malonyl-CoA. ATP + Acetyl-CoA + HCO3- <=> ADP + Orthophosphate + Malonyl-CoA (R00742, EC 6.4.1.2). Catalysed by acetyl-CoA/propionyl-CoA/long-chain acyl-CoA carboxylase, biotin carboxylase, biotin carboxyl carrier protein: FCL41_12535; acetyl-CoA/propionyl-CoA carboxylase carboxyl transferase subunit: FCL41_10760.
Step 2: Malonyl-CoA => Malonyl-[acyl-carrier protein]. Malonyl-CoA + Acyl-carrier protein <=> CoA + Malonyl-[acyl-carrier protein] (R01626, EC 2.3.1.39). Catalysed by [acyl-carrier-protein] S-malonyltransferase: FCL41_10740.
Step 3: From the substrate of step 1: Acetyl-CoA => Acetyl-[acyl-carrier protein]. Reaction R01624.
Step 4: Acetyl-[acyl-carrier protein] + Malonyl-[acyl-carrier protein] => Acetoacetyl-[acp]. Acetyl-[acyl-carrier protein] + Malonyl-[acyl-carrier protein] <=> Acetoacetyl-[acp] + CO2 + Acyl-carrier protein (R04355, EC 2.3.1.179). Catalysed by 3-oxoacyl-[acyl-carrier-protein] synthase II: FCL41_10755.
  Alternative to steps 3-4: Acetyl-CoA + Malonyl-[acyl-carrier protein] => Acetoacetyl-[acp]. Acetyl-CoA + Malonyl-[acyl-carrier protein] <=> Acetoacetyl-[acp] + CoA + CO2 (R10707, EC 2.3.1.180). Catalysed by 3-oxoacyl-[acyl-carrier-protein] synthase III: FCL41_10745.

beta-Oxidation (module M00087, partly present):
Step 1: Palmitoyl-CoA => trans-Hexadec-2-enoyl-CoA. Palmitoyl-CoA + FAD <=> trans-Hexadec-2-enoyl-CoA + FADH2 (R01279, EC 1.3.3.6, 1.3.8.7, 1.3.8.8). Catalysed by acyl-CoA oxidase: FCL41_15255; acyl-CoA dehydrogenase: FCL41_00760, FCL41_02355, FCL41_08310, FCL41_10640, FCL41_13280; long-chain-acyl-CoA dehydrogenase: FCL41_07585, FCL41_16390.
Step 2: trans-Hexadec-2-enoyl-CoA <=> (S)-3-Hydroxyhexadecanoyl-CoA. (S)-3-Hydroxyhexadecanoyl-CoA <=> trans-Hexadec-2-enoyl-CoA + H2O (R04738, EC 4.2.1.17). Catalysed by enoyl-CoA hydratase: FCL41_11210, FCL41_11960.
Step 3: (S)-3-Hydroxyhexadecanoyl-CoA <=> 3-Oxopalmitoyl-CoA. Reaction R04737.
Step 4: 3-Oxopalmitoyl-CoA <=> Tetradecanoyl-CoA + Acetyl-CoA. Tetradecanoyl-CoA + Acetyl-CoA <=> CoA + 3-Oxopalmitoyl-CoA (R03991, EC 2.3.1.16). Catalysed by acetyl-CoA acyltransferase: FCL41_06890.
Step 5: Tetradecanoyl-CoA => trans-Tetradec-2-enoyl-CoA. Tetradecanoyl-CoA + FAD <=> trans-Tetradec-2-enoyl-CoA + FADH2 (R03990, EC 1.3.3.6, 1.3.8.7, 1.3.8.8). Catalysed by acyl-CoA oxidase: FCL41_15255; acyl-CoA dehydrogenase: FCL41_00760, FCL41_02355, FCL41_08310, FCL41_10640, FCL41_13280; long-chain-acyl-CoA dehydrogenase: FCL41_07585, FCL41_16390.
Step 6: trans-Tetradec-2-enoyl-CoA <=> (S)-3-Hydroxytetradecanoyl-CoA. (S)-3-Hydroxytetradecanoyl-CoA <=> trans-Tetradec-2-enoyl-CoA + H2O (R04740, EC 4.2.1.17). Catalysed by enoyl-CoA hydratase: FCL41_11210, FCL41_11960.
Step 7: (S)-3-Hydroxytetradecanoyl-CoA <=> 3-Oxotetradecanoyl-CoA. Reaction R04739.
Step 8: 3-Oxotetradecanoyl-CoA <=> Lauroyl-CoA + Acetyl-CoA. Lauroyl-CoA + Acetyl-CoA <=> CoA + 3-Oxotetradecanoyl-CoA (R03858, EC 2.3.1.16). Catalysed by acetyl-CoA acyltransferase: FCL41_06890.
Step 9: Lauroyl-CoA => 2-trans-Dodecenoyl-CoA. Lauroyl-CoA + FAD <=> 2-trans-Dodecenoyl-CoA + FADH2 (R03857, EC 1.3.3.6, 1.3.8.7, 1.3.8.8). Catalysed by acyl-CoA oxidase: FCL41_15255; acyl-CoA dehydrogenase: FCL41_00760, FCL41_02355, FCL41_08310, FCL41_10640, FCL41_13280; long-chain-acyl-CoA dehydrogenase: FCL41_07585, FCL41_16390.
Step 10: 2-trans-Dodecenoyl-CoA <=> (S)-3-Hydroxydodecanoyl-CoA. (S)-3-Hydroxydodecanoyl-CoA <=> 2-trans-Dodecenoyl-CoA + H2O (R04170, EC 4.2.1.17). Catalysed by enoyl-CoA hydratase: FCL41_11210, FCL41_11960.
Step 11: (S)-3-Hydroxydodecanoyl-CoA <=> 3-Oxododecanoyl-CoA. Reaction R04741.
Step 12: 3-Oxododecanoyl-CoA <=> Decanoyl-CoA + Acetyl-CoA. Decanoyl-CoA + Acetyl-CoA <=> CoA + 3-Oxododecanoyl-CoA (R04742, EC 2.3.1.16). Catalysed by acetyl-CoA acyltransferase: FCL41_06890.
Step 13: Decanoyl-CoA => trans-Dec-2-enoyl-CoA. Decanoyl-CoA + FAD <=> trans-Dec-2-enoyl-CoA + FADH2 (R04754, EC 1.3.3.6, 1.3.8.7, 1.3.8.8). Catalysed by acyl-CoA oxidase: FCL41_15255; acyl-CoA dehydrogenase: FCL41_00760, FCL41_02355, FCL41_08310, FCL41_10640, FCL41_13280; long-chain-acyl-CoA dehydrogenase: FCL41_07585, FCL41_16390.
Step 14: trans-Dec-2-enoyl-CoA <=> (S)-Hydroxydecanoyl-CoA. (S)-Hydroxydecanoyl-CoA <=> trans-Dec-2-enoyl-CoA + H2O (R04744, EC 4.2.1.17). Catalysed by enoyl-CoA hydratase: FCL41_11210, FCL41_11960.
Step 15: (S)-Hydroxydecanoyl-CoA <=> 3-Oxodecanoyl-CoA. Reaction R04743.
Step 16: 3-Oxodecanoyl-CoA <=> Octanoyl-CoA + Acetyl-CoA. Octanoyl-CoA + Acetyl-CoA <=> CoA + 3-Oxodecanoyl-CoA (R03778, EC 2.3.1.16). Catalysed by acetyl-CoA acyltransferase: FCL41_06890.
Step 17: Octanoyl-CoA => trans-Oct-2-enoyl-CoA. Octanoyl-CoA + FAD <=> trans-Oct-2-enoyl-CoA + FADH2 (R03777, EC 1.3.3.6, 1.3.8.7, 1.3.8.8). Catalysed by acyl-CoA oxidase: FCL41_15255; acyl-CoA dehydrogenase: FCL41_00760, FCL41_02355, FCL41_08310, FCL41_10640, FCL41_13280; long-chain-acyl-CoA dehydrogenase: FCL41_07585, FCL41_16390.
Step 18: trans-Oct-2-enoyl-CoA <=> (S)-3-Hydroxyoctanoyl-CoA. (S)-3-Hydroxyoctanoyl-CoA <=> trans-Oct-2-enoyl-CoA + H2O (R04746, EC 4.2.1.17). Catalysed by enoyl-CoA hydratase: FCL41_11210, FCL41_11960.
Step 19: (S)-3-Hydroxyoctanoyl-CoA <=> 3-Oxooctanoyl-CoA. Reaction R04745.
Step 20: 3-Oxooctanoyl-CoA <=> Hexanoyl-CoA + Acetyl-CoA. Hexanoyl-CoA + Acetyl-CoA <=> CoA + 3-Oxooctanoyl-CoA (R04747, EC 2.3.1.16). Catalysed by acetyl-CoA acyltransferase: FCL41_06890.
Step 21: Hexanoyl-CoA => trans-Hex-2-enoyl-CoA. Hexanoyl-CoA + FAD <=> trans-Hex-2-enoyl-CoA + FADH2 (R04751, EC 1.3.3.6, 1.3.8.7, 1.3.8.8). Catalysed by acyl-CoA oxidase: FCL41_15255; acyl-CoA dehydrogenase: FCL41_00760, FCL41_02355, FCL41_08310, FCL41_10640, FCL41_13280; long-chain-acyl-CoA dehydrogenase: FCL41_07585, FCL41_16390.
Step 22: trans-Hex-2-enoyl-CoA <=> (S)-Hydroxyhexanoyl-CoA. (S)-Hydroxyhexanoyl-CoA <=> trans-Hex-2-enoyl-CoA + H2O (R04749, EC 4.2.1.17). Catalysed by enoyl-CoA hydratase: FCL41_11210, FCL41_11960.
Step 23: (S)-Hydroxyhexanoyl-CoA <=> 3-Oxohexanoyl-CoA. Reaction R04748.
Step 24: 3-Oxohexanoyl-CoA <=> Butanoyl-CoA + Acetyl-CoA. Acetyl-CoA + Butanoyl-CoA <=> CoA + 3-Oxohexanoyl-CoA (R01177, EC 2.3.1.16, 2.3.1.9). Catalysed by acetyl-CoA C-acetyltransferase: FCL41_00685, FCL41_02365, FCL41_02560, FCL41_06920, FCL41_11250; acetyl-CoA acyltransferase: FCL41_06890.
Step 25: Butanoyl-CoA <=> Crotonoyl-CoA. Butanoyl-CoA + FAD <=> FADH2 + Crotonoyl-CoA (R01175, EC 1.3.3.6, 1.3.8.7). Catalysed by acyl-CoA oxidase: FCL41_15255; acyl-CoA dehydrogenase: FCL41_00760, FCL41_02355, FCL41_08310, FCL41_10640, FCL41_13280.
Step 26: Crotonoyl-CoA <=> (S)-3-Hydroxybutanoyl-CoA. (S)-3-Hydroxybutanoyl-CoA <=> Crotonoyl-CoA + H2O (R03026, EC 4.2.1.17). Catalysed by enoyl-CoA hydratase: FCL41_11210, FCL41_11960.
Step 27: (S)-3-Hydroxybutanoyl-CoA <=> Acetoacetyl-CoA. Reaction R01975.
Step 28: Acetoacetyl-CoA <=> Acetyl-CoA. 2 Acetyl-CoA <=> CoA + Acetoacetyl-CoA (R00238, EC 2.3.1.16, 2.3.1.9). Catalysed by acetyl-CoA C-acetyltransferase: FCL41_00685, FCL41_02365, FCL41_02560, FCL41_06920, FCL41_11250; acetyl-CoA acyltransferase: FCL41_06890.

Further reactions:
  Acetoacetyl-[acp] => (3R)-3-Hydroxybutanoyl-[acyl-carrier protein]. (3R)-3-Hydroxybutanoyl-[acyl-carrier protein] + NADP+ <=> Acetoacetyl-[acp] + NADPH + H+ (R04533, EC 1.1.1.100). Catalysed by 3-oxoacyl-[acyl-carrier protein] reductase: fabG (FCL41_02360), FCL41_04230, FCL41_06915, FCL41_08200, FCL41_08225, FCL41_10500.
  Butyryl-[acp] + Malonyl-[acyl-carrier protein] => 3-Oxohexanoyl-[acp]. Butyryl-[acp] + Malonyl-[acyl-carrier protein] <=> 3-Oxohexanoyl-[acp] + CO2 + Acyl-carrier protein (R04952, EC 2.3.1.179). Catalysed by 3-oxoacyl-[acyl-carrier-protein] synthase II: FCL41_10755.
  3-Oxohexanoyl-[acp] => (3R)-3-Hydroxyhexanoyl-[acyl-carrier protein]. (3R)-3-Hydroxyhexanoyl-[acyl-carrier protein] + NADP+ <=> 3-Oxohexanoyl-[acp] + NADPH + H+ (R04953, EC 1.1.1.100). Catalysed by 3-oxoacyl-[acyl-carrier protein] reductase: fabG, FCL41_04230, FCL41_06915, FCL41_08200, FCL41_08225, FCL41_10500.
  Hexanoyl-[acp] + Malonyl-[acyl-carrier protein] => 3-Oxooctanoyl-[acp]. Hexanoyl-[acp] + Malonyl-[acyl-carrier protein] <=> 3-Oxooctanoyl-[acp] + CO2 + Acyl-carrier protein (R04957, EC 2.3.1.179). Catalysed by 3-oxoacyl-[acyl-carrier-protein] synthase II: FCL41_10755.
  3-Oxooctanoyl-[acp] => (3R)-3-Hydroxyoctanoyl-[acyl-carrier protein]. (3R)-3-Hydroxyoctanoyl-[acyl-carrier protein] + NADP+ <=> 3-Oxooctanoyl-[acp] + NADPH + H+ (R04536, EC 1.1.1.100). Catalysed by 3-oxoacyl-[acyl-carrier protein] reductase: fabG, FCL41_04230, FCL41_06915, FCL41_08200, FCL41_08225, FCL41_10500.
  Octanoyl-[acp] + Malonyl-[acyl-carrier protein] => 3-Oxodecanoyl-[acp]. Octanoyl-[acp] + Malonyl-[acyl-carrier protein] <=> 3-Oxodecanoyl-[acp] + CO2 + Acyl-carrier protein (R04960, EC 2.3.1.179). Catalysed by 3-oxoacyl-[acyl-carrier-protein] synthase II: FCL41_10755.
  3-Oxodecanoyl-[acp] => (3R)-3-Hydroxydecanoyl-[acyl-carrier protein]. (3R)-3-Hydroxydecanoyl-[acyl-carrier protein] + NADP+ <=> 3-Oxodecanoyl-[acp] + NADPH (R04534, EC 1.1.1.100). Catalysed by 3-oxoacyl-[acyl-carrier protein] reductase: fabG, FCL41_04230, FCL41_06915, FCL41_08200, FCL41_08225, FCL41_10500.
  Decanoyl-[acp] + Malonyl-[acyl-carrier protein] => 3-Oxododecanoyl-[acp]. Decanoyl-[acp] + Malonyl-[acyl-carrier protein] <=> 3-Oxododecanoyl-[acp] + CO2 + Acyl-carrier protein (R04963, EC 2.3.1.179). Catalysed by 3-oxoacyl-[acyl-carrier-protein] synthase II: FCL41_10755.
  3-Oxododecanoyl-[acp] => (3R)-3-Hydroxydodecanoyl-[acyl-carrier protein]. (3R)-3-Hydroxydodecanoyl-[acyl-carrier protein] + NADP+ <=> 3-Oxododecanoyl-[acp] + NADPH + H+ (R04964, EC 1.1.1.100). Catalysed by 3-oxoacyl-[acyl-carrier protein] reductase: fabG, FCL41_04230, FCL41_06915, FCL41_08200, FCL41_08225, FCL41_10500.
  Dodecanoyl-[acyl-carrier protein] + Malonyl-[acyl-carrier protein] => 3-Oxotetradecanoyl-[acp]. Dodecanoyl-[acyl-carrier protein] + Malonyl-[acyl-carrier protein] <=> 3-Oxotetradecanoyl-[acp] + CO2 + Acyl-carrier protein (R04726, EC 2.3.1.179). Catalysed by 3-oxoacyl-[acyl-carrier-protein] synthase II: FCL41_10755.
  3-Oxotetradecanoyl-[acp] => (3R)-3-Hydroxytetradecanoyl-[acyl-carrier protein]. (3R)-3-Hydroxytetradecanoyl-[acyl-carrier protein] + NADP+ <=> 3-Oxotetradecanoyl-[acp] + NADPH + H+ (R04566, EC 1.1.1.100). Catalysed by 3-oxoacyl-[acyl-carrier protein] reductase: fabG, FCL41_04230, FCL41_06915, FCL41_08200, FCL41_08225, FCL41_10500.
  Tetradecanoyl-[acp] + Malonyl-[acyl-carrier protein] => 3-Oxohexadecanoyl-[acp]. Tetradecanoyl-[acp] + Malonyl-[acyl-carrier protein] <=> 3-Oxohexadecanoyl-[acp] + CO2 + Acyl-carrier protein (R04968, EC 2.3.1.179). Catalysed by 3-oxoacyl-[acyl-carrier-protein] synthase II: FCL41_10755.
  3-Oxohexadecanoyl-[acp] => (3R)-3-Hydroxypalmitoyl-[acyl-carrier protein]. (3R)-3-Hydroxypalmitoyl-[acyl-carrier protein] + NADP+ <=> 3-Oxohexadecanoyl-[acp] + NADPH + H+ (R04543, EC 1.1.1.100). Catalysed by 3-oxoacyl-[acyl-carrier protein] reductase: fabG, FCL41_04230, FCL41_06915, FCL41_08200, FCL41_08225, FCL41_10500.
  (6Z,9Z,12Z,15Z,18Z,21Z)-Tetracosahexaenoyl-CoA => (2E,6Z,9Z,12Z,15Z,18Z,21Z)-Tetracosaheptaenoyl-CoA. (6Z,9Z,12Z,15Z,18Z,21Z)-Tetracosahexaenoyl-CoA + Oxygen <=> (2E,6Z,9Z,12Z,15Z,18Z,21Z)-Tetracosaheptaenoyl-CoA + Hydrogen peroxide (R07934, EC 1.3.3.6). Catalysed by acyl-CoA oxidase: FCL41_15255.
  (6Z,9Z,12Z,15Z,18Z)-Tetracosapentaenoyl-CoA => (2E,6Z,9Z,12Z,15Z,18Z)-Tetracosahexaenoyl-CoA. (6Z,9Z,12Z,15Z,18Z)-Tetracosapentaenoyl-CoA + Oxygen <=> (2E,6Z,9Z,12Z,15Z,18Z)-Tetracosahexaenoyl-CoA + Hydrogen peroxide (R07950, EC 1.3.3.6). Catalysed by acyl-CoA oxidase: FCL41_15255.
  Hexadecanoic acid => Palmitoyl-CoA. ATP + Hexadecanoic acid + CoA <=> AMP + Palmitoyl-CoA + Diphosphate (R01280, EC 6.2.1.3). Catalysed by long-chain-fatty-acid---CoA ligase: FCL41_01620, FCL41_06075, FCL41_11005, FCL41_11735, FCL41_15015.
  Hexadecanoyl-[acp] => 3-Oxostearoyl-[acp]. Hexadecanoyl-[acp] + Malonyl-[acyl-carrier protein] <=> 3-Oxostearoyl-[acp] + Acyl-carrier protein + CO2 (R07762, EC 2.3.1.179). Catalysed by 3-oxoacyl-[acyl-carrier-protein] synthase II: FCL41_10755.
  3-Oxostearoyl-[acp] => (3R)-3-Hydroxyoctadecanoyl-[acyl-carrier protein]. 3-Oxostearoyl-[acp] + NADPH + H+ <=> (3R)-3-Hydroxyoctadecanoyl-[acyl-carrier protein] + NADP+ (R07763, EC 1.1.1.100). Catalysed by 3-oxoacyl-[acyl-carrier protein] reductase: fabG, FCL41_04230, FCL41_06915, FCL41_08200, FCL41_08225, FCL41_10500.

Modules complete in this genome:
  beta-Oxidation, acyl-CoA synthesis (M00086)
  Fatty acid biosynthesis, initiation (M00082)
